One subsystem of ecoli_k12 (kshitijtandon/fisabio-gapseq-workshop), a genome-scale metabolic model of an organism or community that the file does not name: 9 reactions and 11 genes.

- H2O + L-Glutamine → NH3 + L-Glutamate in the cytosol. L-Glutamine amidohydrolase (EC 6.3.5.5, 2.7.2.9), encoded by NP_414573.1 and NP_414574.1 and (NP_415018.1 or NP_415200.1 or NP_416041.1) and NP_416527.1.
- H2O + 2 ATP + L-Glutamine + H2CO3 → Phosphate + 2 H+ + 2 ADP + L-Glutamate + Carbamoylphosphate in the cytosol. hydrogen-carbonate:L-glutamine amido-ligase (ADP-forming, carbamate-phosphorylating) (EC 6.3.5.5, 2.7.2.9), encoded by NP_414573.1 and NP_414574.1.
- Carbamoylphosphate + L-Aspartate ⇌ Phosphate + H+ + N-Carbamoyl-L-aspartate in the cytosol. Carbamoyl-phosphate:L-aspartate carbamoyltransferase (EC 2.1.3.2), encoded by NP_418666.1.
- H2O + S-Dihydroorotate ⇌ H+ + N-Carbamoyl-L-aspartate in the cytosol. (S)-Dihydroorotate amidohydrolase (EC 3.5.2.3), encoded by NP_415580.1.
- NH3 + 2 ATP + H2CO3 → Phosphate + 2 H+ + 2 ADP + Carbamoylphosphate in the cytosol. rxn07456 (EC 6.3.5.5, 2.7.2.9), encoded by NP_414573.1 and NP_414574.1.
- S-Dihydroorotate + Ubiquinone-8 → Orotate + Ubiquinol-8 in the cytosol. (S)-dihydroorotate:quinone oxidoreductase (EC 1.3.5.2), encoded by NP_415465.1.
- PRPP + Orotate → PPi + H+ + Orotidylic acid in the cytosol. Orotidine-5'-phosphate:diphosphate phospho-alpha-D-ribosyl-transferase (EC 2.4.2.10), encoded by NP_418099.1.
- H+ + Orotidylic acid → CO2 + UMP in the cytosol. orotidine-5'-phosphate carboxy-lyase (UMP-forming) (EC 4.1.1.23), encoded by NP_415797.1.
- PRPP + 5-FU → PPi + 5-Fluorouridine monophosphate in the cytosol. 5-fluorouridine monophosphate:diphosphate phospho-alpha-D-ribosyl-transferase (EC 2.4.2.10), encoded by NP_418099.1.

Genes: NP_414573.1, NP_414574.1, NP_415018.1, NP_415200.1, NP_416041.1, NP_416527.1, NP_415797.1, NP_418666.1, NP_418099.1, NP_415580.1, NP_415465.1

Subsystem: UMP biosynthesis II